One subsystem of AGORA2 Acinetobacter calcoaceticus TG19593, a genome-scale metabolic model of Acinetobacter calcoaceticus TG19593, version 2.01: 6 reactions and 2 genes.

1. Chloramphenicol Microbiota nitroreduction
   Chloramphenicol + H+ + NADPH <=> H2O + NADP+ + Nitrosochloramphenicol  (cytosol)
   Genes: 1221295.3.2446.peg or 1221295.3.2940.peg

2. Cytochrome Cbb3 oxidase (Ubiquinol), periplasmatic
   4 H+ [cytosol] + 0.5 O2 [cytosol] + Ubiquinol-8 [cytosol] => H2O [cytosol] + 4 H+ [periplasm] + Ubiquinone-8 [cytosol]

3. Clonazepam Microbiota nitroreduction
   Clonazepam + 3 H+ + 3 NADPH <=> 7-Aminoclonazepam + 2 H2O + 3 NADP+  (cytosol)
   Genes: 1221295.3.2446.peg or 1221295.3.2940.peg

4. H+/K+ Gastric/Non-Gastric P-ATPase And ABC ATPase, periplasmatic, EC 3.6.3.10, 3.6.3.12
   ATP [cytosol] + H2O [cytosol] + potassium [periplasm] => ADP [cytosol] + H+ [periplasm] + potassium [cytosol] + phosphate [cytosol]

5. Nitrazepam Microbiota nitroreduction
   3 H+ + 3 NADPH + Nitrazepam, Benzalin, Neozepam <=> 7-Amino Nitrozepam + 2 H2O + 3 NADP+  (cytosol)
   Genes: 1221295.3.2446.peg or 1221295.3.2940.peg

6. NAD(P) transhydrogenase, periplasmatic, EC 1.6.1.1
   2 H+ [periplasm] + NADH [cytosol] + NADP+ [cytosol] => 2 H+ [cytosol] + NAD+ [cytosol] + NADPH [cytosol]

Subsystem: Drug metabolism